KBase model GCF_002234495.1: Alanine, aspartate and glutamate metabolism
Organism: Arenibacter algicola
14 reactions and 23 genes.
The model file names no subsystems; reactions are grouped by the subsystem or pathway that their identifiers have in BiGG, VMH, KEGG or MetaCyc, so a group may be only a fragment of its pathway.

- H2O + O2 + L-Aspartate -> NH3 + H2O2 + Oxaloacetate in the cytosol. L-Aspartic acid:oxygen oxidoreductase (deaminating) (EC 1.4.3.16, 1.4.3.2), encoded by AREALGSMS7_RS13035. KEGG R00357.
- 2-Oxoglutarate + L-Aspartate <-> L-Glutamate + Oxaloacetate in the cytosol. L-Aspartate:2-oxoglutarate aminotransferase (EC 2.6.1.1), encoded by AREALGSMS7_RS12050 and AREALGSMS7_RS00440 and AREALGSMS7_RS02685 and AREALGSMS7_RS07210 and AREALGSMS7_RS12405. KEGG R00355.
- L-Glutamine + D-fructose-6-phosphate <-> L-Glutamate + D-Glucosamine phosphate in the cytosol. L-glutamine:D-fructose-6-phosphate isomerase (deaminating) (EC 2.6.1.16), encoded by AREALGSMS7_RS04740. KEGG R00768.
- 2 H2O + NAD + 1-Pyrroline-5-carboxylate <-> NADH + L-Glutamate + H+ in the cytosol. (S)-1-pyrroline-5-carboxylate:NAD+ oxidoreductase (EC 1.5.1.12), encoded by AREALGSMS7_RS12420. KEGG R00707.
- H2O + NAD + L-Glutamate <-> NADH + NH3 + 2-Oxoglutarate + H+ in the cytosol. L-Glutamate:NAD+ oxidoreductase (deaminating) (EC 1.4.1.2, 1.4.1.3, 1.4.1.4), encoded by AREALGSMS7_RS21820. KEGG R00243.
- H2O + NADP + L-Glutamate <-> NADPH + NH3 + 2-Oxoglutarate + H+ in the cytosol. L-Glutamate:NADP+ oxidoreductase (deaminating) (EC 1.4.1.3, 1.4.1.4), encoded by AREALGSMS7_RS21820 and AREALGSMS7_RS04950. KEGG R00248.
- NADP + 2 L-Glutamate <-> NADPH + 2-Oxoglutarate + L-Glutamine + H+ in the cytosol. L-Glutamate:NADP+ oxidoreductase (transaminating) (EC 1.4.1.13), encoded by AREALGSMS7_RS02290 and AREALGSMS7_RS10330 and AREALGSMS7_RS02285 and AREALGSMS7_RS20310. KEGG R00114.
- H2O + ATP + L-Aspartate + L-Glutamine -> PPi + AMP + L-Glutamate + 2 H+ + L-Asparagine in the cytosol. L-aspartate:L-glutamine amido-ligase (AMP-forming) (EC 6.3.5.4), encoded by AREALGSMS7_RS12905. KEGG R00578.
- ATP + NH3 + L-Glutamate -> ADP + Phosphate + L-Glutamine + H+ in the cytosol. L-Glutamate:ammonia ligase (ADP-forming) (EC 6.3.1.2), encoded by AREALGSMS7_RS23680 or AREALGSMS7_RS23685. KEGG R00253.
- H2O + L-Glutamine -> NH3 + L-Glutamate in the cytosol. L-Glutamine amidohydrolase (EC 3.5.1.2, 3.5.1.38, 6.3.5.4), encoded by AREALGSMS7_RS09720. KEGG R00256.
- H2O + NAD + 4-Oxobutanoate -> NADH + Succinate + 2 H+ in the cytosol. Succinate-semialdehyde:NAD+ oxidoreductase (EC 1.2.1.16, 1.2.1.24), encoded by AREALGSMS7_RS14330. KEGG R00713.
- H2O + NAD + L-Alanine <-> NADH + NH3 + Pyruvate + H+ in the cytosol. L-Alanine:NAD+ oxidoreductase (deaminating) (EC 1.4.1.1), encoded by AREALGSMS7_RS20880 and AREALGSMS7_RS04140. KEGG R00396.
- ATP + L-Aspartate + Citrulline <-> PPi + AMP + 2 H+ + L-Argininosuccinate in the cytosol. L-Citrulline:L-aspartate ligase (AMP-forming) (EC 6.3.4.5), encoded by AREALGSMS7_RS04005. KEGG R01954.
- L-Argininosuccinate <-> L-Arginine + Fumarate in the cytosol. 2-(Nomega-L-arginino)succinate arginine-lyase (fumarate-forming) (EC 4.3.2.1), encoded by AREALGSMS7_RS03960. KEGG R01086.